Transport, Mitochondrial in Saccharomyces cerevisiae S288C (part 1 of 3)
Subsystem of iMM904 (mtefagh/sparseQFCA.jl), a genome-scale metabolic model of Saccharomyces cerevisiae S288C. It holds 35 reactions and 50 genes.
The model file names no subsystems; reactions are grouped by the subsystem or pathway that their identifiers have in BiGG, VMH, KEGG or MetaCyc, so a group may be only a fragment of its pathway.

reaction | equation | compartment | EC | gene rule | PMID
Oxaloacetate transport  mitochondrial | H+ [cytosol] + Oxaloacetate [cytosol] <-> H+ [mitochondrion] + Oxaloacetate [mitochondrion] | several | - | OAC1 [YKL120W] | -
H2O transport  mitochondrial | H2O [cytosol] <-> H2O [mitochondrion] | several | - | - | -
L glutamate transport into mitochondria via hydroxide ion antiport | L-Glutamate [cytosol] + Phosphate [mitochondrion] -> L-Glutamate [mitochondrion] + Phosphate [cytosol] | several | - | PIC2 [YER053C] | -
2 Isopropylmalate transport  diffusion  mitochondrial | 8.41378e-18 1 2 Diacylglycerol yeast specific C3540H6644O500 [cytosol] + 5.07829 3-(4-Hydroxyphenyl)pyruvate [cytosol] + 2.18089e-15 3-Methyl-2-oxobutanoate [cytosol] + Acetyl-CoA [mitochondrion] + 198.933 2-Oxoglutarate [mitochondrion] + 40.3742 ATP C10H12N5O13P3 [cytosol] + 12.6056 ATP C10H12N5O13P3 [nucleus] + 1.68276e-17 Decanoyl-CoA (n-C10:0CoA) [cytosol] + 5.04827e-17 Dodecanoyl-CoA (n-C12:0CoA) [cytosol] + 5.07829 L-Glutamate [cytosol] + 7.44231e-14 GTP C10H12N5O14P3 [cytosol] + 590.042 H2O [cytosol] + 91.4313 H2O [extracellular space] + H2O [mitochondrion] + 32780.4 H+ [cytosol] + 49.2763 H+ [mitochondrion] + 11.9147 H+ [vacuole] + 56.6719 Hexadecenoyl-CoA (n-C16:1CoA) [cytosol] + 0.86522 Hexacosanoyl CoA n C260CoA C47H82N7O17P3S [cytosol] + 5.71516 NAD+ [cytosol] + 2.18196e-16 NADPH [cytosol] + 50.2763 NADPH [mitochondrion] + 7.5724e-17 Octadecynoyl CoA n C182CoA C39H62N7O17P3S [cytosol] + 23.3609 Octadecenoyl-CoA (n-C18:1CoA) [cytosol] + 1.73044 Palmitoyl-CoA (n-C16:0CoA) [cytosol] + 16.1591 5-Phospho-alpha-D-ribose 1-diphosphate [cytosol] + 2.59566 Stearoyl-CoA (n-C18:0CoA) [cytosol] + 1.29783 Tetradecanoyl-CoA (n-C14:0CoA) [cytosol] + 3.33067e-16 L-Threonine [cytosol] + 50.2763 Oxidized thioredoxin [mitochondrion] + 1.3127e-18 Reduced thioredoxin [cytosol] + 33431.2 L-Tryptophan [cytosol] + 6.83636 L-Tyrosine [cytosol] + 12.6056 UMP C9H11N2O9P [nucleus] + 1.52255e-17 Uracil [cytosol] + 36.7996 Uridine [cytosol] + 1.78394 Uridine [extracellular space] + 13.1221 UTP C9H11N2O15P3 [cytosol] + 198.933 L-Valine [mitochondrion] + 850.931 Xanthine [cytosol] + Xanthosine [extracellular space] + 5.01819e-16 D-Xylose [extracellular space] + 5.36438 Xylitol C5H12O5 [cytosol] + 0.350781 Xylitol C5H12O5 [extracellular space] + 4.77275 Zymosterol ester yeast specific C1694H2993O101 [cytosol] + 0.914313 Zymosterol ester yeast specific C1694H2993O101 [extracellular space] <-> 3.33067e-16 2-Oxobutanoate [cytosol] + 3-Carboxy-3-hydroxy-4-methylpentanoate [cytosol] + 197.933 3-Methyl-2-oxobutanoate [mitochondrion] + 40.3742 ADP C10H12N5O10P2 [cytosol] + 12.6056 ADP C10H12N5O10P2 [nucleus] + 5.07829 2-Oxoglutarate [cytosol] + 86.522 CoA [cytosol] + CoA [mitochondrion] + 1.3127e-18 DUTP C9H11N2O14P3 [cytosol] + 7.44231e-14 GDP C10H12N5O11P2 [cytosol] + 198.933 L-Glutamate [mitochondrion] + 33519.9 H+ [extracellular space] + 11.2759 Hexadecanoate (n-C16:0) [cytosol] + 1.82863 Hexadecanoate (n-C16:0) [extracellular space] + 369.287 Hexadecenoate (n-C16:1) [cytosol] + 59.8875 Hexadecenoate (n-C16:1) [extracellular space] + 5.63797 Hexacosanoate n C260 C26H51O2 [cytosol] + 0.914313 Hexacosanoate n C260 C26H51O2 [extracellular space] + 5.71516 NADH [cytosol] + 2.18698e-16 NADP+ [cytosol] + 50.2763 NADP+ [mitochondrion] + 3.33067e-16 Ammonium [cytosol] + 16.9139 Octadecanoate (n-C18:0) [cytosol] + 2.74294 Octadecanoate (n-C18:0) [extracellular space] + 152.225 Octadecenoate (n-C18:1) [cytosol] + 24.6865 Octadecenoate (n-C18:1) [extracellular space] + 26.2442 Phosphate [cytosol] + 16.1591 Diphosphate [cytosol] + 1.3127e-18 Oxidized thioredoxin [cytosol] + 50.2763 Reduced thioredoxin [mitochondrion] + 8.41378e-18 Triglyceride yeast specific C5160H9566O600 [cytosol] + 33431.2 L-Tryptophan [extracellular space] + 8.45696 Tetradecanoate (n-C14:0) [cytosol] + 1.37147 Tetradecanoate (n-C14:0) [extracellular space] + 11.9147 L-Tyrosine [vacuole] + 12.6056 UDP C9H11N2O12P2 [nucleus] + 51.7056 UMP C9H11N2O9P [cytosol] + 2.18089e-15 L-Valine [cytosol] + 834.772 Xanthine [extracellular space] + 16.1591 Xanthosine 5'-phosphate [cytosol] + Xanthosine [cytosol] + 1.79062 D-Xylulose 5-phosphate [cytosol] + 2.83622e-16 D-Xylose [cytosol] + 3.92455 D-Xylulose [cytosol] + 4.77275 Zymosterol C27H44O [cytosol] + 0.914313 Zymosterol C27H44O [extracellular space] | several | - | LEU4 [YNL104C] and POS5 [YPL188W] and TRX1 [YLR043C] and SRY1 [YKL218C] and TRX3 [YCR083W] and TRR2 [YHR106W] and DGA1 [YOR245C] and TAT2 [YOL020W] and AAT2 [YLR027C] and AVT1 [YJR001W] and URA6 [YKL024C] and FUR1 [YHR128W] and URK1 [YNR012W] and URK1 [YNR012W] and FUI1 [YBL042C] and YND1 [YER005W] and BAT2 [YJR148W] and BAT1 [YHR208W] and XPT1 [YJR133W] and XKS1 [YGR194C] and GRE3 [YHR104W] and XYL2 [YLR070C] and ARE1 [YCR048W] and YEH1 [YLL012W] and YEH2 [YLR020C] and AUS1 [YOR011W] | -
3  4 hydroxyphenyl pyruvate mitochondrial transport via proton symport | 9.3947e-16 1 2 Diacylglycerol yeast specific C3540H6644O500 [cytosol] + 5.34352 3-(4-Hydroxyphenyl)pyruvate [cytosol] + 2.70589e-17 3-Methyl-2-oxobutanoate [cytosol] + 37.5437 ATP C10H12N5O13P3 [cytosol] + 0.854565 ATP C10H12N5O13P3 [nucleus] + 1.87894e-15 Decanoyl-CoA (n-C10:0CoA) [cytosol] + 5.63682e-15 Dodecanoyl-CoA (n-C12:0CoA) [cytosol] + 4.34352 L-Glutamate [cytosol] + 1 L-Glutamate [mitochondrion] + 2.21346e-13 GTP C10H12N5O14P3 [cytosol] + 9.34699 H2O [cytosol] + 201.104 H2O [extracellular space] + 56.4168 H+ [mitochondrion] + 75.8467 H+ [vacuole] + 0.576684 Hexadecenoyl-CoA (n-C16:1CoA) [cytosol] + 0.00880433 Hexacosanoyl CoA n C260CoA C47H82N7O17P3S [cytosol] + 0.260069 NAD+ [cytosol] + 3.01676e-16 NADPH [cytosol] + 56.4168 NADPH [mitochondrion] + 8.45523e-15 Octadecynoyl CoA n C182CoA C39H62N7O17P3S [cytosol] + 0.237717 Octadecenoyl-CoA (n-C18:1CoA) [cytosol] + 0.0176087 Palmitoyl-CoA (n-C16:0CoA) [cytosol] + 163.62 5-Phospho-alpha-D-ribose 1-diphosphate [cytosol] + 0.026413 Stearoyl-CoA (n-C18:0CoA) [cytosol] + 0.0132065 Tetradecanoyl-CoA (n-C14:0CoA) [cytosol] + 1 L-Threonine [cytosol] + 56.4168 Oxidized thioredoxin [mitochondrion] + 2.02935e-17 Reduced thioredoxin [cytosol] + 28.2742 L-Tryptophan [cytosol] + 70.5032 L-Tyrosine [cytosol] + 0.854565 UMP C9H11N2O9P [nucleus] + 6.81136e-17 Uracil [cytosol] + 1.58903 Uridine [cytosol] + 5.44891 Uridine [extracellular space] + 4.67349 UTP C9H11N2O15P3 [cytosol] + 1.33696e-10 L-Valine [mitochondrion] + 994.779 Xanthine [cytosol] + 3.59563e-18 Xanthosine [extracellular space] + 1.95992e-14 D-Xylose [extracellular space] + 72.5962 Xylitol C5H12O5 [extracellular space] + 30.2457 D-Xylulose [cytosol] + 0.00880433 Zymosterol C27H44O [cytosol] + 2.01104 Zymosterol ester yeast specific C1694H2993O101 [extracellular space] <-> 1 2-Oxobutanoate [cytosol] + 1.33696e-10 3-Methyl-2-oxobutanoate [mitochondrion] + 37.5437 ADP C10H12N5O10P2 [cytosol] + 0.854565 ADP C10H12N5O10P2 [nucleus] + 4.34352 2-Oxoglutarate [cytosol] + 1 2-Oxoglutarate [mitochondrion] + 0.880433 CoA [cytosol] + 2.02935e-17 DUTP C9H11N2O14P3 [cytosol] + 2.21346e-13 GDP C10H12N5O11P2 [cytosol] + 100.172 H+ [cytosol] + 223.929 H+ [extracellular space] + 1.1994e-13 Hexadecanoate (n-C16:0) [cytosol] + 4.02208 Hexadecanoate (n-C16:0) [extracellular space] + 3.92802e-12 Hexadecenoate (n-C16:1) [cytosol] + 131.723 Hexadecenoate (n-C16:1) [extracellular space] + 5.99698e-14 Hexacosanoate n C260 C26H51O2 [cytosol] + 2.01104 Hexacosanoate n C260 C26H51O2 [extracellular space] + 0.260069 NADH [cytosol] + 3.0279e-16 NADP+ [cytosol] + 56.4168 NADP+ [mitochondrion] + 1 Ammonium [cytosol] + 1.79909e-13 Octadecanoate (n-C18:0) [cytosol] + 6.03312 Octadecanoate (n-C18:0) [extracellular space] + 1.61918e-12 Octadecenoate (n-C18:1) [cytosol] + 54.2981 Octadecenoate (n-C18:1) [extracellular space] + 9.34699 Phosphate [cytosol] + 163.62 Diphosphate [cytosol] + 2.02935e-17 Oxidized thioredoxin [cytosol] + 56.4168 Reduced thioredoxin [mitochondrion] + 9.3947e-16 Triglyceride yeast specific C5160H9566O600 [cytosol] + 28.2742 L-Tryptophan [extracellular space] + 8.99547e-14 Tetradecanoate (n-C14:0) [cytosol] + 3.01656 Tetradecanoate (n-C14:0) [extracellular space] + 75.8467 L-Tyrosine [vacuole] + 0.854565 UDP C9H11N2O12P2 [nucleus] + 11.7114 UMP C9H11N2O9P [cytosol] + 2.70589e-17 L-Valine [cytosol] + 831.159 Xanthine [extracellular space] + 163.62 Xanthosine 5'-phosphate [cytosol] + 3.59563e-18 Xanthosine [cytosol] + 30.5058 D-Xylulose 5-phosphate [cytosol] + 1.92975e-14 D-Xylose [cytosol] + 72.3361 Xylitol C5H12O5 [cytosol] + 2.01104 Zymosterol C27H44O [extracellular space] + 0.00880433 Zymosterol ester yeast specific C1694H2993O101 [cytosol] | several | - | POS5 [YPL188W] and TRX1 [YLR043C] and SRY1 [YKL218C] and TRX3 [YCR083W] and TRR2 [YHR106W] and DGA1 [YOR245C] and TAT2 [YOL020W] and AAT2 [YLR027C] and AAT1 [YKL106W] and AVT1 [YJR001W] and URA6 [YKL024C] and FUR1 [YHR128W] and URK1 [YNR012W] and URK1 [YNR012W] and FUI1 [YBL042C] and YND1 [YER005W] and BAT2 [YJR148W] and BAT1 [YHR208W] and XPT1 [YJR133W] and XKS1 [YGR194C] and GRE3 [YHR104W] and XYL2 [YLR070C] and ARE1 [YCR048W] and YEH1 [YLL012W] and YEH2 [YLR020C] and AUS1 [YOR011W] | -
Citrate transport  mitochondrial | 8.63433e-17 1 2 Diacylglycerol yeast specific C3540H6644O500 [cytosol] + 16.32 3-(4-Hydroxyphenyl)pyruvate [cytosol] + 3.38517e-16 3-Methyl-2-oxobutanoate [cytosol] + 282.135 2-Oxoglutarate [mitochondrion] + 71016.4 ATP C10H12N5O13P3 [cytosol] + 0.672376 ATP C10H12N5O13P3 [nucleus] + Citrate [cytosol] + 1.72687e-16 Decanoyl-CoA (n-C10:0CoA) [cytosol] + 5.1806e-16 Dodecanoyl-CoA (n-C12:0CoA) [cytosol] + 16.32 L-Glutamate [cytosol] + 2.75508e-14 GTP C10H12N5O14P3 [cytosol] + 91.3032 H2O [cytosol] + 36.7281 H2O [extracellular space] + 23.1815 H+ [mitochondrion] + 7.21942 H+ [vacuole] + 0.168579 Hexadecenoyl-CoA (n-C16:1CoA) [cytosol] + 0.00257373 Hexacosanoyl CoA n C260CoA C47H82N7O17P3S [cytosol] + Isocitrate [mitochondrion] + 38188.7 NAD+ [cytosol] + 1.43863e-15 NADPH [cytosol] + 23.1815 NADPH [mitochondrion] + 7.7709e-16 Octadecynoyl CoA n C182CoA C39H62N7O17P3S [cytosol] + 0.0694907 Octadecenoyl-CoA (n-C18:1CoA) [cytosol] + 0.00514746 Palmitoyl-CoA (n-C16:0CoA) [cytosol] + 50.2277 5-Phospho-alpha-D-ribose 1-diphosphate [cytosol] + 0.00772119 Stearoyl-CoA (n-C18:0CoA) [cytosol] + 0.00386059 Tetradecanoyl-CoA (n-C14:0CoA) [cytosol] + 1.43345e-16 L-Threonine [cytosol] + 23.1815 Oxidized thioredoxin [mitochondrion] + 2.85631e-13 L-Tryptophan [cytosol] + 0.672376 UMP C9H11N2O9P [nucleus] + 7.7801e-18 Uracil [cytosol] + 70962.5 Uridine [cytosol] + 1.42109e-14 Uridine [extracellular space] + 22.9965 UTP C9H11N2O15P3 [cytosol] + 282.135 L-Valine [mitochondrion] + 59.3546 Xanthine [cytosol] + 1.46448e-18 Xanthosine [extracellular space] + 3.90726e-16 D-Xylose [cytosol] + 1.04791e-15 D-Xylose [extracellular space] + 38184.3 Xylitol C5H12O5 [cytosol] + 4.43997 Xylitol C5H12O5 [extracellular space] + 0.450527 Zymosterol ester yeast specific C1694H2993O101 [cytosol] + 0.367281 Zymosterol ester yeast specific C1694H2993O101 [extracellular space] <-> 1.43345e-16 2-Oxobutanoate [cytosol] + 282.135 3-Methyl-2-oxobutanoate [mitochondrion] + 71016.4 ADP C10H12N5O10P2 [cytosol] + 0.672376 ADP C10H12N5O10P2 [nucleus] + 16.32 2-Oxoglutarate [cytosol] + Citrate [mitochondrion] + 0.257373 CoA [cytosol] + 2.75508e-14 GDP C10H12N5O11P2 [cytosol] + 282.135 L-Glutamate [mitochondrion] + 109304 H+ [cytosol] + 36.7281 H+ [extracellular space] + 0.906202 Hexadecanoate (n-C16:0) [cytosol] + 0.734562 Hexadecanoate (n-C16:0) [extracellular space] + 29.6781 Hexadecenoate (n-C16:1) [cytosol] + 24.0569 Hexadecenoate (n-C16:1) [extracellular space] + 0.453101 Hexacosanoate n C260 C26H51O2 [cytosol] + 0.367281 Hexacosanoate n C260 C26H51O2 [extracellular space] + Isocitrate [cytosol] + 38188.7 NADH [cytosol] + 1.43863e-15 NADP+ [cytosol] + 23.1815 NADP+ [mitochondrion] + 1.43345e-16 Ammonium [cytosol] + 1.3593 Octadecanoate (n-C18:0) [cytosol] + 1.10184 Octadecanoate (n-C18:0) [extracellular space] + 12.2337 Octadecenoate (n-C18:1) [cytosol] + 9.91659 Octadecenoate (n-C18:1) [extracellular space] + 45.9931 Phosphate [cytosol] + 50.2277 Diphosphate [cytosol] + 23.1815 Reduced thioredoxin [mitochondrion] + 8.63433e-17 Triglyceride yeast specific C5160H9566O600 [cytosol] + 2.85631e-13 L-Tryptophan [extracellular space] + 0.679651 Tetradecanoate (n-C14:0) [cytosol] + 0.550921 Tetradecanoate (n-C14:0) [extracellular space] + 9.10059 L-Tyrosine [cytosol] + 7.21942 L-Tyrosine [vacuole] + 0.672376 UDP C9H11N2O12P2 [nucleus] + 70985.5 UMP C9H11N2O9P [cytosol] + 3.38517e-16 L-Valine [cytosol] + 9.12689 Xanthine [extracellular space] + 50.2277 Xanthosine 5'-phosphate [cytosol] + 1.46448e-18 Xanthosine [cytosol] + 53.8889 D-Xylulose 5-phosphate [cytosol] + 38134.8 D-Xylulose [cytosol] + 0.450527 Zymosterol C27H44O [cytosol] + 0.367281 Zymosterol C27H44O [extracellular space] | several | - | CTP1 [YBR291C] and SRY1 [YKL218C] and TRX3 [YCR083W] and TRR2 [YHR106W] and DGA1 [YOR245C] and TAT2 [YOL020W] and AAT2 [YLR027C] and AVT1 [YJR001W] and URA6 [YKL024C] and FUR1 [YHR128W] and URK1 [YNR012W] and URK1 [YNR012W] and FUI1 [YBL042C] and YND1 [YER005W] and BAT2 [YJR148W] and BAT1 [YHR208W] and XPT1 [YJR133W] and XKS1 [YGR194C] and GRE3 [YHR104W] and XYL2 [YLR070C] and ARE1 [YCR048W] and YEH1 [YLL012W] and YEH2 [YLR020C] and AUS1 [YOR011W] | -
2 phenylethanol reversible transport  mitochondrial | 2.30433e-15 1 2 Diacylglycerol yeast specific C3540H6644O500 [cytosol] + 2.28299 3-(4-Hydroxyphenyl)pyruvate [cytosol] + 1.01068 3-Methyl-2-oxobutanoate [cytosol] + 750.71 2-Oxoglutarate [mitochondrion] + 112.078 ATP C10H12N5O13P3 [cytosol] + 4.44089e-16 ATP C10H12N5O13P3 [nucleus] + 4.60865e-15 Decanoyl-CoA (n-C10:0CoA) [cytosol] + 1.3826e-14 Dodecanoyl-CoA (n-C12:0CoA) [cytosol] + 3.29367 L-Glutamate [cytosol] + 1.53854e-14 GTP C10H12N5O14P3 [cytosol] + 208.58 H2O [cytosol] + 2.43922 H2O [extracellular space] + 77.6587 H+ [mitochondrion] + 3.94412 H+ [vacuole] + 14.0716 Hexadecenoyl-CoA (n-C16:1CoA) [cytosol] + 0.214834 Hexacosanoyl CoA n C260CoA C47H82N7O17P3S [cytosol] + 1.98269 NAD+ [cytosol] + NADH [mitochondrion] + 1.54425e-17 NADPH [cytosol] + 76.6587 NADPH [mitochondrion] + 2.07389e-14 Octadecynoyl CoA n C182CoA C39H62N7O17P3S [cytosol] + 5.80051 Octadecenoyl-CoA (n-C18:1CoA) [cytosol] + Phenylacetaldehyde [cytosol] + 0.429668 Palmitoyl-CoA (n-C16:0CoA) [cytosol] + 163.62 5-Phospho-alpha-D-ribose 1-diphosphate [cytosol] + 0.644502 Stearoyl-CoA (n-C18:0CoA) [cytosol] + 0.322251 Tetradecanoyl-CoA (n-C14:0CoA) [cytosol] + 5.12633e-16 L-Threonine [cytosol] + 76.6587 Oxidized thioredoxin [mitochondrion] + 4.14823e-18 Reduced thioredoxin [cytosol] + 19.6065 L-Tryptophan [cytosol] + 1.66113 L-Tyrosine [cytosol] + 4.44089e-16 UMP C9H11N2O9P [nucleus] + 6.81136e-17 Uracil [cytosol] + 76.4333 Uridine [cytosol] + 8.69011 Uridine [extracellular space] + 1.4215e-14 UTP C9H11N2O15P3 [cytosol] + 750.71 L-Valine [mitochondrion] + 181.874 Xanthine [cytosol] + 4.27141e-18 Xanthosine [extracellular space] + 3.61891e-14 D-Xylose [extracellular space] + 41.0882 Xylitol C5H12O5 [extracellular space] + 24.9722 D-Xylulose [cytosol] + 1.87096 Zymosterol ester yeast specific C1694H2993O101 [cytosol] + 0.0243922 Zymosterol ester yeast specific C1694H2993O101 [extracellular space] <-> 5.12633e-16 2-Oxobutanoate [cytosol] + 2 phenylethanol C8H10O [cytosol] + 750.71 3-Methyl-2-oxobutanoate [mitochondrion] + 112.078 ADP C10H12N5O10P2 [cytosol] + 4.44089e-16 ADP C10H12N5O10P2 [nucleus] + 3.29367 2-Oxoglutarate [cytosol] + 21.4834 CoA [cytosol] + 4.14823e-18 DUTP C9H11N2O14P3 [cytosol] + 1.53854e-14 GDP C10H12N5O11P2 [cytosol] + 750.71 L-Glutamate [mitochondrion] + 315.668 H+ [cytosol] + 13.3557 H+ [extracellular space] + 4.17159 Hexadecanoate (n-C16:0) [cytosol] + 0.0487844 Hexadecanoate (n-C16:0) [extracellular space] + 136.62 Hexadecenoate (n-C16:1) [cytosol] + 1.59769 Hexadecenoate (n-C16:1) [extracellular space] + 2.0858 Hexacosanoate n C260 C26H51O2 [cytosol] + 0.0243922 Hexacosanoate n C260 C26H51O2 [extracellular space] + NAD+ [mitochondrion] + 1.98269 NADH [cytosol] + 1.69544e-17 NADP+ [cytosol] + 76.6587 NADP+ [mitochondrion] + 5.12633e-16 Ammonium [cytosol] + 6.25739 Octadecanoate (n-C18:0) [cytosol] + 0.0731766 Octadecanoate (n-C18:0) [extracellular space] + 56.3165 Octadecenoate (n-C18:1) [cytosol] + 0.658589 Octadecenoate (n-C18:1) [extracellular space] + 2.84217e-14 Phosphate [cytosol] + 163.62 Diphosphate [cytosol] + 4.14823e-18 Oxidized thioredoxin [cytosol] + 76.6587 Reduced thioredoxin [mitochondrion] + 2.30433e-15 Triglyceride yeast specific C5160H9566O600 [cytosol] + 19.6065 L-Tryptophan [extracellular space] + 3.12869 Tetradecanoate (n-C14:0) [cytosol] + 0.0365883 Tetradecanoate (n-C14:0) [extracellular space] + 3.94412 L-Tyrosine [vacuole] + 4.44089e-16 UDP C9H11N2O12P2 [nucleus] + 85.1234 UMP C9H11N2O9P [cytosol] + 1.01068 L-Valine [cytosol] + 18.2538 Xanthine [extracellular space] + 163.62 Xanthosine 5'-phosphate [cytosol] + 4.27141e-18 Xanthosine [cytosol] + 26.9549 D-Xylulose 5-phosphate [cytosol] + 3.61737e-14 D-Xylose [cytosol] + 39.1055 Xylitol C5H12O5 [cytosol] + 1.87096 Zymosterol C27H44O [cytosol] + 0.0243922 Zymosterol C27H44O [extracellular space] | several | - | ADH3 [YMR083W] and POS5 [YPL188W] and TRX1 [YLR043C] and SRY1 [YKL218C] and TRX3 [YCR083W] and TRR2 [YHR106W] and DGA1 [YOR245C] and TAT2 [YOL020W] and AAT2 [YLR027C] and AVT1 [YJR001W] and URA6 [YKL024C] and FUR1 [YHR128W] and URK1 [YNR012W] and URK1 [YNR012W] and FUI1 [YBL042C] and YND1 [YER005W] and BAT2 [YJR148W] and BAT1 [YHR208W] and XPT1 [YJR133W] and XKS1 [YGR194C] and GRE3 [YHR104W] and XYL2 [YLR070C] and ARE1 [YCR048W] and YEH1 [YLL012W] and YEH2 [YLR020C] and AUS1 [YOR011W] | -
Citrate transport  mitochondrial | 2.06782e-17 1 2 Diacylglycerol yeast specific C3540H6644O500 [cytosol] + 4.26691 3-(4-Hydroxyphenyl)pyruvate [cytosol] + 8.49796e-17 3-Methyl-2-oxobutanoate [cytosol] + 1548.72 2-Oxoglutarate [mitochondrion] + 54.4906 ATP C10H12N5O13P3 [cytosol] + 16.3818 ATP C10H12N5O13P3 [nucleus] + Citrate [cytosol] + 4.13563e-17 Decanoyl-CoA (n-C10:0CoA) [cytosol] + 1.24069e-16 Dodecanoyl-CoA (n-C12:0CoA) [cytosol] + 4.26691 L-Glutamate [cytosol] + 3.15544e-30 GTP C10H12N5O14P3 [cytosol] + 165.353 H2O [cytosol] + 98.5975 H2O [extracellular space] + 15.8523 H+ [mitochondrion] + 14.0486 H+ [vacuole] + 9.65813 Hexadecenoyl-CoA (n-C16:1CoA) [cytosol] + 0.147452 Hexacosanoyl CoA n C260CoA C47H82N7O17P3S [cytosol] + L-Malate [mitochondrion] + 38180.1 NAD+ [cytosol] + 1.2919e-15 NADPH [cytosol] + 15.8523 NADPH [mitochondrion] + 1.86103e-16 Octadecynoyl CoA n C182CoA C39H62N7O17P3S [cytosol] + 3.98121 Octadecenoyl-CoA (n-C18:1CoA) [cytosol] + 0.294905 Palmitoyl-CoA (n-C16:0CoA) [cytosol] + 111.875 5-Phospho-alpha-D-ribose 1-diphosphate [cytosol] + 0.442357 Stearoyl-CoA (n-C18:0CoA) [cytosol] + 0.221179 Tetradecanoyl-CoA (n-C14:0CoA) [cytosol] + 1.43345e-16 L-Threonine [cytosol] + 15.8523 Oxidized thioredoxin [mitochondrion] + 33416 L-Tryptophan [cytosol] + 9.78168 L-Tyrosine [cytosol] + 16.3818 UMP C9H11N2O9P [nucleus] + 7.7801e-18 Uracil [cytosol] + 26.2091 Uridine [extracellular space] + 82.6763 UTP C9H11N2O15P3 [cytosol] + 1548.72 L-Valine [mitochondrion] + 121.002 Xanthine [cytosol] + 1.79886e-18 Xanthosine [extracellular space] + 5.79487e-14 D-Xylose [extracellular space] + 38163.7 Xylitol C5H12O5 [cytosol] + 16.3952 Xylitol C5H12O5 [extracellular space] + 0.147452 Zymosterol C27H44O [cytosol] + 0.985975 Zymosterol ester yeast specific C1694H2993O101 [extracellular space] <-> 1.43345e-16 2-Oxobutanoate [cytosol] + 1548.72 3-Methyl-2-oxobutanoate [mitochondrion] + 54.4906 ADP C10H12N5O10P2 [cytosol] + 16.3818 ADP C10H12N5O10P2 [nucleus] + 4.26691 2-Oxoglutarate [cytosol] + Citrate [mitochondrion] + 14.7452 CoA [cytosol] + 3.15544e-30 GDP C10H12N5O11P2 [cytosol] + 1548.72 L-Glutamate [mitochondrion] + 5024.22 H+ [cytosol] + 33488.4 H+ [extracellular space] + 2.72848e-14 Hexadecanoate (n-C16:0) [cytosol] + 1.97195 Hexadecanoate (n-C16:0) [extracellular space] + 8.93579e-13 Hexadecenoate (n-C16:1) [cytosol] + 64.5813 Hexadecenoate (n-C16:1) [extracellular space] + 1.36424e-14 Hexacosanoate n C260 C26H51O2 [cytosol] + 0.985975 Hexacosanoate n C260 C26H51O2 [extracellular space] + L-Malate [cytosol] + 38180.1 NADH [cytosol] + 1.2919e-15 NADP+ [cytosol] + 15.8523 NADP+ [mitochondrion] + 1.43345e-16 Ammonium [cytosol] + 4.09273e-14 Octadecanoate (n-C18:0) [cytosol] + 2.95792 Octadecanoate (n-C18:0) [extracellular space] + 3.68345e-13 Octadecenoate (n-C18:1) [cytosol] + 26.6213 Octadecenoate (n-C18:1) [extracellular space] + 165.353 Phosphate [cytosol] + 111.875 Diphosphate [cytosol] + 15.8523 Reduced thioredoxin [mitochondrion] + 2.06782e-17 Triglyceride yeast specific C5160H9566O600 [cytosol] + 33416 L-Tryptophan [extracellular space] + 2.04636e-14 Tetradecanoate (n-C14:0) [cytosol] + 1.47896 Tetradecanoate (n-C14:0) [extracellular space] + 14.0486 L-Tyrosine [vacuole] + 16.3818 UDP C9H11N2O12P2 [nucleus] + 83.278 UMP C9H11N2O9P [cytosol] + 25.6074 Uridine [cytosol] + 8.49796e-17 L-Valine [cytosol] + 9.12689 Xanthine [extracellular space] + 111.875 Xanthosine 5'-phosphate [cytosol] + 1.79886e-18 Xanthosine [cytosol] + 53.8889 D-Xylulose 5-phosphate [cytosol] + 5.66568e-14 D-Xylose [cytosol] + 38126.2 D-Xylulose [cytosol] + 0.985975 Zymosterol C27H44O [extracellular space] + 0.147452 Zymosterol ester yeast specific C1694H2993O101 [cytosol] | several | - | CTP1 [YBR291C] and SRY1 [YKL218C] and TRX3 [YCR083W] and TRR2 [YHR106W] and DGA1 [YOR245C] and TAT2 [YOL020W] and AAT2 [YLR027C] and AVT1 [YJR001W] and URA6 [YKL024C] and FUR1 [YHR128W] and URK1 [YNR012W] and URK1 [YNR012W] and FUI1 [YBL042C] and YND1 [YER005W] and BAT2 [YJR148W] and BAT1 [YHR208W] and XPT1 [YJR133W] and XKS1 [YGR194C] and GRE3 [YHR104W] and XYL2 [YLR070C] and ARE1 [YCR048W] and YEH1 [YLL012W] and YEH2 [YLR020C] and AUS1 [YOR011W] | -
Acetate transport  mitochondrial | 9.10047e-17 1 2 Diacylglycerol yeast specific C3540H6644O500 [cytosol] + 0.869925 3-(4-Hydroxyphenyl)pyruvate [cytosol] + 3.70147e-17 3-Methyl-2-oxobutanoate [cytosol] + Acetate [cytosol] + 238.432 2-Oxoglutarate [mitochondrion] + 60.6257 ATP C10H12N5O13P3 [cytosol] + 11.0351 ATP C10H12N5O13P3 [nucleus] + 1.82009e-16 Decanoyl-CoA (n-C10:0CoA) [cytosol] + 5.46028e-16 Dodecanoyl-CoA (n-C12:0CoA) [cytosol] + 0.869925 L-Glutamate [cytosol] + 2.65769e-13 GTP C10H12N5O14P3 [cytosol] + 54.6314 H2O [cytosol] + 8.95881 H2O [extracellular space] + 34.2784 H+ [extracellular space] + 4.88175 H+ [mitochondrion] + 4.36025 H+ [vacuole] + 47.5367 Hexadecenoyl-CoA (n-C16:1CoA) [cytosol] + 0.725751 Hexacosanoyl CoA n C260CoA C47H82N7O17P3S [cytosol] + 4.4531 NAD+ [cytosol] + 7.56991e-16 NADPH [cytosol] + 4.88175 NADPH [mitochondrion] + 8.19042e-16 Octadecynoyl CoA n C182CoA C39H62N7O17P3S [cytosol] + 19.5953 Octadecenoyl-CoA (n-C18:1CoA) [cytosol] + 1.4515 Palmitoyl-CoA (n-C16:0CoA) [cytosol] + 136.001 5-Phospho-alpha-D-ribose 1-diphosphate [cytosol] + 2.17725 Stearoyl-CoA (n-C18:0CoA) [cytosol] + 1.08863 Tetradecanoyl-CoA (n-C14:0CoA) [cytosol] + 5.11058e-16 L-Threonine [cytosol] + 4.88175 Oxidized thioredoxin [mitochondrion] + 3.14344e-11 L-Tryptophan [cytosol] + 3.49032 L-Tyrosine [cytosol] + 11.0351 UMP C9H11N2O9P [nucleus] + 8.69502e-17 Uracil [cytosol] + 14.3237 Uridine [cytosol] + 43.2372 Uridine [extracellular space] + 27.3157 UTP C9H11N2O15P3 [cytosol] + 238.432 L-Valine [mitochondrion] + 240.129 Xanthine [cytosol] + 7.78613e-19 Xanthosine [extracellular space] + 7.29236e-16 D-Xylose [cytosol] + 2.77556e-17 D-Xylose [extracellular space] + 8.15257 Xylitol C5H12O5 [extracellular space] + 0.725751 Zymosterol C27H44O [cytosol] + 0.0895881 Zymosterol ester yeast specific C1694H2993O101 [extracellular space] <-> 5.11058e-16 2-Oxobutanoate [cytosol] + 238.432 3-Methyl-2-oxobutanoate [mitochondrion] + Acetate [mitochondrion] + 60.6257 ADP C10H12N5O10P2 [cytosol] + 11.0351 ADP C10H12N5O10P2 [nucleus] + 0.869925 2-Oxoglutarate [cytosol] + 72.5751 CoA [cytosol] + 2.65769e-13 GDP C10H12N5O11P2 [cytosol] + 238.432 L-Glutamate [mitochondrion] + 167.308 H+ [cytosol] + 6.30962e-13 Hexadecanoate (n-C16:0) [cytosol] + 0.179176 Hexadecanoate (n-C16:0) [extracellular space] + 2.0664e-11 Hexadecenoate (n-C16:1) [cytosol] + 5.86802 Hexadecenoate (n-C16:1) [extracellular space] + 3.15481e-13 Hexacosanoate n C260 C26H51O2 [cytosol] + 0.0895881 Hexacosanoate n C260 C26H51O2 [extracellular space] + 4.4531 NADH [cytosol] + 7.56991e-16 NADP+ [cytosol] + 4.88175 NADP+ [mitochondrion] + 5.11058e-16 Ammonium [cytosol] + 9.46443e-13 Octadecanoate (n-C18:0) [cytosol] + 0.268764 Octadecanoate (n-C18:0) [extracellular space] + 8.51799e-12 Octadecenoate (n-C18:1) [cytosol] + 2.41888 Octadecenoate (n-C18:1) [extracellular space] + 54.6314 Phosphate [cytosol] + 136.001 Diphosphate [cytosol] + 4.88175 Reduced thioredoxin [mitochondrion] + 9.10047e-17 Triglyceride yeast specific C5160H9566O600 [cytosol] + 3.14344e-11 L-Tryptophan [extracellular space] + 4.73221e-13 Tetradecanoate (n-C14:0) [cytosol] + 0.134382 Tetradecanoate (n-C14:0) [extracellular space] + 4.36025 L-Tyrosine [vacuole] + 11.0351 UDP C9H11N2O12P2 [nucleus] + 84.8766 UMP C9H11N2O9P [cytosol] + 3.70147e-17 L-Valine [cytosol] + 104.128 Xanthine [extracellular space] + 136.001 Xanthosine 5'-phosphate [cytosol] + 7.78613e-19 Xanthosine [cytosol] + 3.06478 D-Xylulose 5-phosphate [cytosol] + 3.69947 Xylitol C5H12O5 [cytosol] + 1.38832 D-Xylulose [cytosol] + 0.0895881 Zymosterol C27H44O [extracellular space] + 0.725751 Zymosterol ester yeast specific C1694H2993O101 [cytosol] | several | - | SRY1 [YKL218C] and TRX3 [YCR083W] and TRR2 [YHR106W] and DGA1 [YOR245C] and TAT2 [YOL020W] and AAT2 [YLR027C] and AVT1 [YJR001W] and URA6 [YKL024C] and FUR1 [YHR128W] and URK1 [YNR012W] and URK1 [YNR012W] and FUI1 [YBL042C] and YND1 [YER005W] and BAT2 [YJR148W] and BAT1 [YHR208W] and XPT1 [YJR133W] and XKS1 [YGR194C] and GRE3 [YHR104W] and XYL2 [YLR070C] and ARE1 [YCR048W] and YEH1 [YLL012W] and YEH2 [YLR020C] and AUS1 [YOR011W] | -
3 methylbutanal transport  mitochondrial | 2.18951e-16 1 2 Diacylglycerol yeast specific C3540H6644O500 [cytosol] + 5.07829 3-(4-Hydroxyphenyl)pyruvate [cytosol] + 3 Methylbutanal C5H10O [cytosol] + 2.46459e-17 3-Methyl-2-oxobutanoate [cytosol] + 7454.75 2-Oxoglutarate [mitochondrion] + 15.5656 ATP C10H12N5O13P3 [cytosol] + 4.84198 ATP C10H12N5O13P3 [nucleus] + 4.37902e-16 Decanoyl-CoA (n-C10:0CoA) [cytosol] + 1.31371e-15 Dodecanoyl-CoA (n-C12:0CoA) [cytosol] + 5.07829 L-Glutamate [cytosol] + 3.49889e-14 GTP C10H12N5O14P3 [cytosol] + 399.502 H2O [cytosol] + 28.3012 H2O [extracellular space] + 43.8309 H+ [mitochondrion] + 1.77636e-15 H+ [vacuole] + 34.1243 Hexadecenoyl-CoA (n-C16:1CoA) [cytosol] + 0.520982 Hexacosanoyl CoA n C260CoA C47H82N7O17P3S [cytosol] + 3.11989 NAD+ [cytosol] + NADH [mitochondrion] + 4.89122e-17 NADPH [cytosol] + 42.8309 NADPH [mitochondrion] + 1.97056e-15 Octadecynoyl CoA n C182CoA C39H62N7O17P3S [cytosol] + 14.0665 Octadecenoyl-CoA (n-C18:1CoA) [cytosol] + 1.04196 Palmitoyl-CoA (n-C16:0CoA) [cytosol] + 326.167 5-Phospho-alpha-D-ribose 1-diphosphate [cytosol] + 1.56295 Stearoyl-CoA (n-C18:0CoA) [cytosol] + 0.781473 Tetradecanoyl-CoA (n-C14:0CoA) [cytosol] + 1.28323e-15 L-Threonine [cytosol] + 42.8309 Oxidized thioredoxin [mitochondrion] + 1.53987e-17 Reduced thioredoxin [cytosol] + 18.176 L-Tryptophan [cytosol] + 4.84198 UMP C9H11N2O9P [nucleus] + 7.75541e-17 Uracil [cytosol] + 8.80712 Uridine [cytosol] + 6.75844 Uridine [extracellular space] + 0.0279722 UTP C9H11N2O15P3 [cytosol] + 7454.75 L-Valine [mitochondrion] + 1129.72 Xanthine [cytosol] + 1.007e-18 Xanthosine [extracellular space] + 7.47899e-15 D-Xylose [extracellular space] + 44.8907 Xylitol C5H12O5 [extracellular space] + 3.47348 Zymosterol ester yeast specific C1694H2993O101 [cytosol] + 0.283012 Zymosterol ester yeast specific C1694H2993O101 [extracellular space] <-> 1.28323e-15 2-Oxobutanoate [cytosol] + 7454.75 3-Methyl-2-oxobutanoate [mitochondrion] + 15.5656 ADP C10H12N5O10P2 [cytosol] + 4.84198 ADP C10H12N5O10P2 [nucleus] + 5.07829 2-Oxoglutarate [cytosol] + 52.0982 CoA [cytosol] + 1.53987e-17 DUTP C9H11N2O14P3 [cytosol] + 3.49889e-14 GDP C10H12N5O11P2 [cytosol] + 7454.75 L-Glutamate [mitochondrion] + 406.77 H+ [cytosol] + 39.7187 H+ [extracellular space] + 7.98892 Hexadecanoate (n-C16:0) [cytosol] + 0.566024 Hexadecanoate (n-C16:0) [extracellular space] + 261.637 Hexadecenoate (n-C16:1) [cytosol] + 18.5373 Hexadecenoate (n-C16:1) [extracellular space] + 3.99446 Hexacosanoate n C260 C26H51O2 [cytosol] + 0.283012 Hexacosanoate n C260 C26H51O2 [extracellular space] + Isoamyl alcohol C5H12O [cytosol] + NAD+ [mitochondrion] + 3.11989 NADH [cytosol] + 4.89122e-17 NADP+ [cytosol] + 42.8309 NADP+ [mitochondrion] + 1.28323e-15 Ammonium [cytosol] + 11.9834 Octadecanoate (n-C18:0) [cytosol] + 0.849035 Octadecanoate (n-C18:0) [extracellular space] + 107.85 Octadecenoate (n-C18:1) [cytosol] + 7.64132 Octadecenoate (n-C18:1) [extracellular space] + 0.0559445 Phosphate [cytosol] + 326.167 Diphosphate [cytosol] + 1.53987e-17 Oxidized thioredoxin [cytosol] + 42.8309 Reduced thioredoxin [mitochondrion] + 2.18951e-16 Triglyceride yeast specific C5160H9566O600 [cytosol] + 18.176 L-Tryptophan [extracellular space] + 5.99169 Tetradecanoate (n-C14:0) [cytosol] + 0.424518 Tetradecanoate (n-C14:0) [extracellular space] + 5.07829 L-Tyrosine [cytosol] + 1.77636e-15 L-Tyrosine [vacuole] + 4.84198 UDP C9H11N2O12P2 [nucleus] + 15.5935 UMP C9H11N2O9P [cytosol] + 2.46459e-17 L-Valine [cytosol] + 803.552 Xanthine [extracellular space] + 326.167 Xanthosine 5'-phosphate [cytosol] + 1.007e-18 Xanthosine [cytosol] + 1.34648e-11 D-Xylulose 5-phosphate [cytosol] + 7.43008e-15 D-Xylose [cytosol] + 41.7709 Xylitol C5H12O5 [cytosol] + 3.11989 D-Xylulose [cytosol] + 3.47348 Zymosterol C27H44O [cytosol] + 0.283012 Zymosterol C27H44O [extracellular space] | several | - | ADH3 [YMR083W] and TRX1 [YLR043C] and SRY1 [YKL218C] and TRX3 [YCR083W] and TRR2 [YHR106W] and DGA1 [YOR245C] and TAT2 [YOL020W] and AAT2 [YLR027C] and AVT1 [YJR001W] and URA6 [YKL024C] and FUR1 [YHR128W] and URK1 [YNR012W] and URK1 [YNR012W] and FUI1 [YBL042C] and YND1 [YER005W] and BAT2 [YJR148W] and BAT1 [YHR208W] and XPT1 [YJR133W] and XKS1 [YGR194C] and GRE3 [YHR104W] and XYL2 [YLR070C] and ARE1 [YCR048W] and YEH1 [YLL012W] and YEH2 [YLR020C] and AUS1 [YOR011W] | -
3 Methyl 2 oxopentanoate transport  diffusion  mitochondrial | 1.78859e-16 1 2 Diacylglycerol yeast specific C3540H6644O500 [cytosol] + 2.37215 3-(4-Hydroxyphenyl)pyruvate [cytosol] + 6.00991e-17 3-Methyl-2-oxobutanoate [cytosol] + (S)-3-Methyl-2-oxopentanoate [cytosol] + 1254.03 2-Oxoglutarate [mitochondrion] + 42.5769 ATP C10H12N5O13P3 [cytosol] + 5.33911 ATP C10H12N5O13P3 [nucleus] + 3.57718e-16 Decanoyl-CoA (n-C10:0CoA) [cytosol] + 1.07316e-15 Dodecanoyl-CoA (n-C12:0CoA) [cytosol] + 2.37215 L-Glutamate [cytosol] + 1.77442e-14 GTP C10H12N5O14P3 [cytosol] + 38.4167 H2O [cytosol] + 12.1961 H2O [extracellular space] + 4.57175 H+ [mitochondrion] + 17.6081 H+ [vacuole] + 32.3376 Hexadecenoyl-CoA (n-C16:1CoA) [cytosol] + 0.493703 Hexacosanoyl CoA n C260CoA C47H82N7O17P3S [cytosol] + 0.961762 NAD+ [cytosol] + 8.34037e-18 NADPH [cytosol] + 4.57175 NADPH [mitochondrion] + 1.60973e-15 Octadecynoyl CoA n C182CoA C39H62N7O17P3S [cytosol] + 13.33 Octadecenoyl-CoA (n-C18:1CoA) [cytosol] + 0.987406 Palmitoyl-CoA (n-C16:0CoA) [cytosol] + 253.241 5-Phospho-alpha-D-ribose 1-diphosphate [cytosol] + 1.48111 Stearoyl-CoA (n-C18:0CoA) [cytosol] + 0.740555 Tetradecanoyl-CoA (n-C14:0CoA) [cytosol] + 1.54994e-14 L-Threonine [cytosol] + 4.57175 Oxidized thioredoxin [mitochondrion] + 1.31987e-14 L-Tryptophan [cytosol] + 15.236 L-Tyrosine [cytosol] + 5.33911 UMP C9H11N2O9P [nucleus] + 7.54665e-17 Uracil [cytosol] + 28.1525 Uridine [cytosol] + 8.10781 Uridine [extracellular space] + 3.87016 UTP C9H11N2O15P3 [cytosol] + 1254.03 L-Valine [mitochondrion] + 261.033 Xanthine [cytosol] + 1.25455e-18 Xanthosine [extracellular space] + 6.69293e-14 D-Xylose [extracellular space] + 8.15257 Xylitol C5H12O5 [extracellular space] + 5.35481 D-Xylulose [cytosol] + 0.186939 Zymosterol C27H44O [cytosol] + 0.121961 Zymosterol ester yeast specific C1694H2993O101 [extracellular space] <-> 1.54994e-14 2-Oxobutanoate [cytosol] + 1254.03 3-Methyl-2-oxobutanoate [mitochondrion] + (S)-3-Methyl-2-oxopentanoate [mitochondrion] + 42.5769 ADP C10H12N5O10P2 [cytosol] + 5.33911 ADP C10H12N5O10P2 [nucleus] + 2.37215 2-Oxoglutarate [cytosol] + 49.3703 CoA [cytosol] + 1.77442e-14 GDP C10H12N5O11P2 [cytosol] + 1254.03 L-Glutamate [mitochondrion] + 107.671 H+ [cytosol] + 4.08828 H+ [extracellular space] + 0.613527 Hexadecanoate (n-C16:0) [cytosol] + 0.243922 Hexadecanoate (n-C16:0) [extracellular space] + 20.093 Hexadecenoate (n-C16:1) [cytosol] + 7.98844 Hexadecenoate (n-C16:1) [extracellular space] + 0.306764 Hexacosanoate n C260 C26H51O2 [cytosol] + 0.121961 Hexacosanoate n C260 C26H51O2 [extracellular space] + 0.961762 NADH [cytosol] + 8.34037e-18 NADP+ [cytosol] + 4.57175 NADP+ [mitochondrion] + 1.54994e-14 Ammonium [cytosol] + 0.920291 Octadecanoate (n-C18:0) [cytosol] + 0.365883 Octadecanoate (n-C18:0) [extracellular space] + 8.28262 Octadecenoate (n-C18:1) [cytosol] + 3.29295 Octadecenoate (n-C18:1) [extracellular space] + 7.74033 Phosphate [cytosol] + 253.241 Diphosphate [cytosol] + 4.57175 Reduced thioredoxin [mitochondrion] + 1.78859e-16 Triglyceride yeast specific C5160H9566O600 [cytosol] + 1.31987e-14 L-Tryptophan [extracellular space] + 0.460145 Tetradecanoate (n-C14:0) [cytosol] + 0.182941 Tetradecanoate (n-C14:0) [extracellular space] + 17.6081 L-Tyrosine [vacuole] + 5.33911 UDP C9H11N2O12P2 [nucleus] + 40.1305 UMP C9H11N2O9P [cytosol] + 6.00991e-17 L-Valine [cytosol] + 7.79174 Xanthine [extracellular space] + 253.241 Xanthosine 5'-phosphate [cytosol] + 1.25455e-18 Xanthosine [cytosol] + 6.31657 D-Xylulose 5-phosphate [cytosol] + 6.69209e-14 D-Xylose [cytosol] + 7.19081 Xylitol C5H12O5 [cytosol] + 0.121961 Zymosterol C27H44O [extracellular space] + 0.186939 Zymosterol ester yeast specific C1694H2993O101 [cytosol] | several | - | SRY1 [YKL218C] and TRX3 [YCR083W] and TRR2 [YHR106W] and DGA1 [YOR245C] and TAT2 [YOL020W] and AAT2 [YLR027C] and AVT1 [YJR001W] and URA6 [YKL024C] and FUR1 [YHR128W] and URK1 [YNR012W] and URK1 [YNR012W] and FUI1 [YBL042C] and YND1 [YER005W] and BAT2 [YJR148W] and BAT1 [YHR208W] and XPT1 [YJR133W] and XKS1 [YGR194C] and GRE3 [YHR104W] and XYL2 [YLR070C] and ARE1 [YCR048W] and YEH1 [YLL012W] and YEH2 [YLR020C] and AUS1 [YOR011W] | -